Glutathione metabolism in Yersinia pseudotuberculosis B 7194
Subsystem of AGORA2 Yersinia pseudotuberculosis B 7194, a genome-scale metabolic model of Yersinia pseudotuberculosis B 7194, version 2.01. It holds 13 reactions and 24 genes.

1. (5-Glutamyl)-peptide:amino-acid 5-glutamyltransferase (5GLUP5T1), EC 2.3.2.2
   L-3-Cyanoalanine + L-glutamate + H+ ⇌ gamma-Glutamyl-beta-cyanoalanine + H2O  (cytosol)
   Genes: QZ34_RS13190
   MetaNetX MNXR74185

2. (5-Glutamyl)-peptide:amino-acid 5-glutamyltransferase (5GLUP5T2), EC 2.3.2.2
   L-3-Cyanoalanine + L-glutamate + 2 H+ → gamma-Glutamyl-3-aminopropiononitrile + CO2 + H2O  (cytosol)
   Genes: QZ34_RS13190
   MetaNetX MNXR79647

3. Alanyl Aminopeptidase (Cys-Gly) (AMPTASECG), EC 3.4.11.1, 3.4.11.2, 3.4.11.23, 3.4.13.-, 3.4.13.18
   L-cysteinylglycine + H2O → L-cysteine + Glycine  (cytosol)
   Genes: (QZ34_RS06710 or map [WP_002209416.1] or QZ34_RS04355) or QZ34_RS14860 or (QZ34_RS17480 or QZ34_RS15550) or QZ34_RS08920 or QZ34_RS13735 or (QZ34_RS15775 or pepB [WP_011192810.1]) or pip [WP_011192157.1]
   Rhea 28786; KEGG R00899; MetaNetX MNXR95828

4. Gamma-Glutamylcysteine Synthetase (GLUCYS), EC 6.3.2.2
   ATP + L-cysteine + L-glutamate → ADP + gamma-L-Glutamyl-L-cysteine + H+ + phosphate  (cytosol)
   Genes: WP_011191809.1 or QZ34_RS13045
   Rhea 13288; KEGG R00894; MetaNetX MNXR100074

5. Glutathione Synthetase (GTHS), EC 6.3.2.3
   ATP + gamma-L-Glutamyl-L-cysteine + Glycine → ADP + Reduced glutathione + H+ + phosphate  (cytosol)
   Genes: QZ34_RS03785
   Rhea 13560; KEGG R00497; MetaNetX MNXR100450

6. glutathione:NADP+ oxidoreductase (CoA-acylating) (GLTNOR)
   CoA + Reduced glutathione + NADP+ ⇌ CoA-glutathione + NADPH  (cytosol)
   Genes: QZ34_RS17465 or WP_011192739.1

7. Glutathione: 15-HPETE oxidoreductase (GOR)
   15(S)-HPETE(1-) + 2 Reduced glutathione ⇌ Oxidized glutathione + H2O + (15S)-15-Hydroxy-5,8,11-cis-13-trans-eicosatetraenoate  (cytosol)
   Genes: WP_032466462.1 or QZ34_RS15795

8. glutathione disulfide reductase (GTHRD), EC 1.8.1.7
   2 Reduced glutathione + NADP+ ⇌ Oxidized glutathione + H+ + NADPH  (cytosol)
   Genes: QZ34_RS00335
   MetaNetX MNXR2826

9. Glutathione Peroxidase (GTHP), EC 1.11.1.9
   2 Reduced glutathione + Hydrogen peroxide → Oxidized glutathione + 2 H2O  (cytosol)
   Genes: (QZ34_RS15795 or WP_032466462.1) or (WP_032466462.1 or QZ34_RS15795)
   MetaNetX MNXR2828

10. Glutathione:poly(4-glutamyl-cysteinyl)glycine 4-glutamylcysteinyltransferase (PGCGGCT)
   (gamma-Glutamylcysteine)n-glycine + Reduced glutathione ⇌ [Glu(-Cys)]n+1-Gly + Glycine  (cytosol)
   Genes: WP_011191858.1

11. (5-L-Glutamyl)-L-Amino-Acid 5-Glutamyltransferase (Cyclizing) (r0568), EC 2.3.2.4
   gamma-L-Glutamyl-L-cysteine → 5-oxoprolinate + L-cysteine  (cytosol)
   Genes: EL213_RS18415 [WP_002210168.1]
   KEGG R02743; MetaNetX MNXR105350

12. Gamma-glutamyltransferase (GGTA), EC 2.3.2.2
   L-cysteinylglycine + L-glutamate → Reduced glutathione + H2O  (cytosol)
   Genes: QZ34_RS13190
   MetaNetX MNXR31648

13. trypanothione:hydroperoxide oxidoreductase (TPTHOR)
   N1,N8-Bis(glutathionyl)spermidine + Hydroperoxide ⇌ H2O + ROH + Trypanothione disulfide  (cytosol)
   Genes: EL213_RS15650 [WP_002208675.1] or bcp [WP_011192766.1]

Genes: QZ34_RS13190, QZ34_RS06710, map, QZ34_RS04355, QZ34_RS14860, QZ34_RS17480, QZ34_RS15550, QZ34_RS08920, QZ34_RS13735, QZ34_RS15775, pepB, pip, QZ34_RS17465, WP_011192739.1, WP_011191809.1, QZ34_RS13045, WP_032466462.1, QZ34_RS15795, QZ34_RS00335, QZ34_RS03785, WP_011191858.1, EL213_RS15650, bcp, EL213_RS18415